One subsystem of 618.3 (emmamglass/ProbioticsAndWomensHealth), a genome-scale metabolic model of Serratia odorifera: 18 reactions and 41 genes.
The model file names no subsystems; reactions are grouped by the subsystem or pathway that their identifiers have in BiGG, VMH, KEGG or MetaCyc, so a group may be only a fragment of its pathway.
The model names genes by KEGG entries, such as sof:NCTC11214_04534. These are probably homologs, not this organism's own genes.

- Maltose + Protein N-pros-phosphohistidine ⇌ maltose-6-phosphate + Protein histidine in the cytosol. Protein-N(pai)-phosphohistidine:sugar N(pai)-phosphotransferase (EC 2.7.1.69), encoded by sof:NCTC11214_04534 or sof:NCTC11214_04887 or smar:SM39_3061 or sof:NCTC11214_03635 or yin:CH53_2499.
- TRHL + Protein N-pros-phosphohistidine ⇌ Trehalose 6-phosphate + Protein histidine in the cytosol. rxn11965 (EC 2.7.1.69), encoded by sof:NCTC11214_01062 or smar:SM39_3061.
- H2O + Trehalose 6-phosphate ⇌ ALPHA-D-GLUCOSE + 6-O-phosphonato-alpha-D-glucopyranose in the cytosol. Alpha,Alpha-Trehalose-6-Phosphate Phosphoglucohydrolase (EC 3.2.1.122), encoded by sof:NCTC11214_01063.
- H2O + Maltose ⇌ 2 ALPHA-D-GLUCOSE in the cytosol. maltose glucohydrolase (EC 3.2.1.20), encoded by psab:PSAB_11555 or stax:MC45_01995 or sna:Snas_3307 or sof:NCTC11214_00443 or ssm:Spirs_0926 or gwc:GWCH70_0704 or sof:NCTC11214_03055.
- H2O + Sucrose ⇌ ALPHA-D-GLUCOSE + FRUCTOSE in the cytosol. R06088 (EC 3.2.1.20, 3.2.1.26, 3.2.1.48), encoded by psab:PSAB_11555 or stax:MC45_01995 or sna:Snas_3307 or sof:NCTC11214_02439 or sof:NCTC11214_00443 or ssm:Spirs_0926 or gwc:GWCH70_0704 or sof:NCTC11214_03055 or kpj:N559_3834 or sof:NCTC11214_04741.
- FRUCTOSE + ATP ⇌ ADP + H+ + 6-O-phosphonato-beta-D-fructofuranose in the cytosol. Hexokinase (EC 2.7.1.1, 2.7.1.4), encoded by vqi:CCZ37_07120 or sof:NCTC11214_00456 or sof:NCTC11214_02443.
- UDP-glucose + 6-O-phosphonato-alpha-D-glucopyranose ⇌ UDP + Trehalose 6-phosphate in the cytosol. Udpglucose:D-Glucose-6-Phosphate 1-Alpha-D-Glucosyltransferase, Nucleus (EC 2.4.1.15), encoded by serm:CLM71_02610.
- Sucrose + Protein N-pros-phosphohistidine ⇌ 6-Phosphosucrose + Protein histidine in the cytosol. R06212 (EC 2.7.1.69), encoded by slq:M495_18830 or blab:EYS05_06370 or spe:Spro_4205.
- H2O + 6-Phosphosucrose ⇌ D-glucose-6-phosphate + D-Fructose in the cytosol. Beta-Fructofuranosidase (EC 3.2.1.26), encoded by sof:NCTC11214_02439 or kpj:N559_3834 or sof:NCTC11214_04741.
- Phosphate + Sucrose ⇌ D-Fructose + Glucose-1-phosphate in the cytosol. Sucrose:Phosphate Alpha-D-Glucosyltransferase (EC 2.4.1.7), encoded by dori:FH5T_18340.
- Amylose + Glucose-1-phosphate ⇌ Starch + Phosphate in the cytosol. 1,4-alpha-D-Glucan:orthophosphate alpha-D-glucosyltransferase (EC 2.4.1.1), encoded by sof:NCTC11214_01407 or srl:SOD_c44310 or sof:NCTC11214_01392 or spe:Spro_4643.
- Glucose-1-phosphate + beta-D-Glucose → beta-Cellobiose + Phosphate in the cytosol. Cellobiose:Phosphate Alpha-D-Glucosyltransferase (EC 2.4.1.20), encoded by aprs:BI364_09025.
- ATP + Glucose-1-phosphate → ADPglucose + PPi in the cytosol. Adenosine Diphosphate Glucose Pyrophosphorylase (EC 2.7.7.27), encoded by spe:Spro_4645.
- H2O + 6-Phosphosucrose → Phosphate + Sucrose in the cytosol. Sucrose-Phosphatase (EC 3.1.3.24), encoded by nwr:E3U44_09995.
- D-Glucoside + H2O ⇌ ROH + D-Glucose in the cytosol. D-Glucoside glucohydrolase (EC 3.2.1.21), encoded by now:GBF35_11770 or sof:NCTC11214_05544 or sfw:WN53_21155 or lxy:O159_27230 or noa:BKM31_32915.
- CELB + H2O ⇌ 2 beta-D-Glucose in the cytosol. Cellobiose Glucohydrolase (EC 3.2.1.21), encoded by now:GBF35_11770 or sof:NCTC11214_05544 or sfw:WN53_21155 or lxy:O159_27230 or noa:BKM31_32915.
- beta-D-Glucose 1-phosphate ⇌ beta-D-Glucose 6-phosphate in the cytosol. beta-D-Glucose 1-phosphate 1,6-phosphomutase (EC 5.4.2.6), encoded by plt:Plut_2091 or hyd:PK28_10660.
- UDPglucuronate ⇌ UDPgalacturonate in the cytosol. UDP glucuronic epimerase (EC 5.1.3.6), encoded by deo:CAY53_10930 or sof:NCTC11214_04178.

Subsystem: Starch and sucrose metabolism